GCA_013304445.1 (dienerlab/2026_strain_course): S-methyl-5-thio-alpha-D-ribose 1-phosphate degradation III
Organism: an organism or community that the file does not name
3 reactions and 3 genes.

- MTTL + O-Acetyl-L-homoserine => H+ + L-Methionine + Acetate in the cytosol. O-acetyl-L-homoserine:methanethiol 3-amino-3-carboxypropyltransferase (EC 2.5.1.49), encoded by JAAITA010000007_1_32 or JAAITA010000009_1_6.
- O-Acetyl-L-homoserine + H2S => Acetate + Homocysteine in the cytosol. O-acetyl-L-homoserine:hydrogen sulfide S-(3-amino-3-carboxypropyl)transferase (EC 2.5.1.49), encoded by JAAITA010000007_1_32 or JAAITA010000009_1_6.
- O-Acetyl-L-serine + H2S2O3 + trdrd => H+ + Acetate + L-Cysteine + Sulfite + trdox in the cytosol. O3-acetyl-L-serine:thiosulfate 2-amino-2-carboxyethyltransferase (reducing, L-cysteine-forming) (EC 2.5.1.49), encoded by JAAITA010000007_1_32 or JAAITA010000009_1_6 or JAAITA010000010_1_82.

Genes: JAAITA010000007_1_32, JAAITA010000009_1_6, JAAITA010000010_1_82